AGORA2 Salmonella enterica subsp enterica serovar Enteritidis str CDC 2010K 1808: Exchange/demand reaction
Organism: Salmonella enterica subsp enterica serovar Enteritidis str CDC 2010K 1808
206 reactions and 102 genes.

reaction | equation | compartment | EC | gene rule | PMID
DM_atp_c_: Demand for ATP, Cytosolic | ATP + Water -> ADP + proton + hydrogenphosphate | cytosol | - | - | -
dreplication: DNA replication | -> DNA replication | cytosol | - | SEEE1808_RS35050 and SEEE1808_RS27155 and SEEE1808_RS30945 and unknown genes and SEEE1808_RS28885 and SEEE1808_RS32825 and unknown genes and SEEE1808_RS27165 and SEEE1808_RS37150 and SEEE1808_RS43155 and unknown gene and SEEE1808_RS34605 and SEEE1808_RS40255 and unknown gene and SEEE1808_RS26400 and SEEE1808_RS39105 and SEEE1808_RS27170 and SEEE1808_RS30150 and unknown gene and SEEE1808_RS40395 and SEEE1808_RS41440 | -
pbiosynthesis: Protein biosynthesis | -> Protein biosynthesis | cytosol | - | SEEE1808_RS36995 and SEEE1808_RS43770 and SEEE1808_RS28960 and SEEE1808_RS25230 and SEEE1808_RS46215 and SEEE1808_RS28615 and SEEE1808_RS43755 and unknown gene and SEEE1808_RS43825 and SEEE1808_RS43745 and SEEE1808_RS40260 and SEEE1808_RS42350 and SEEE1808_RS45080 and SEEE1808_RS39920 and SEEE1808_RS43690 and SEEE1808_RS37540 and SEEE1808_RS43740 and SEEE1808_RS43765 and SEEE1808_RS36450 and SEEE1808_RS41695 and SEEE1808_RS43730 and SEEE1808_RS38010 and SEEE1808_RS28610 and SEEE1808_RS39610 and SEEE1808_RS25695 and SEEE1808_RS28860 and SEEE1808_RS46040 and SEEE1808_RS43810 and SEEE1808_RS45040 and SEEE1808_RS43750 and SEEE1808_RS36990 and SEEE1808_RS43785 and (SEEE1808_RS41370 or SEEE1808_RS43800) and (SEEE1808_RS27490 or SEEE1808_RS38170) and SEEE1808_RS43775 and SEEE1808_RS38005 and SEEE1808_RS43815 and SEEE1808_RS28135 and SEEE1808_RS43695 and SEEE1808_RS26350 and SEEE1808_RS43715 and SEEE1808_RS36980 and unknown gene and SEEE1808_RS43725 and SEEE1808_RS36985 and SEEE1808_RS44020 and SEEE1808_RS37140 and SEEE1808_RS43710 and SEEE1808_RS39495 and SEEE1808_RS43700 and SEEE1808_RS39810 and SEEE1808_RS32155 and unknown gene and SEEE1808_RS44025 and SEEE1808_RS30215 and SEEE1808_RS31080 and SEEE1808_RS37000 and SEEE1808_RS28150 and SEEE1808_RS0123265 and SEEE1808_RS43790 and SEEE1808_RS42365 and SEEE1808_RS39490 and SEEE1808_RS43705 and SEEE1808_RS39500 and SEEE1808_RS39815 and SEEE1808_RS43860 and SEEE1808_RS43780 and unknown gene and SEEE1808_RS25710 and (SEEE1808_RS0124080 or SEEE1808_RS41365) and SEEE1808_RS43735 and SEEE1808_RS43720 and SEEE1808_RS43805 and SEEE1808_RS26015 and SEEE1808_RS25705 and SEEE1808_RS39605 and SEEE1808_RS43760 | -
rtranscription: RNA transcription | -> RNA transcription | cytosol | - | SEEE1808_RS39900 and unknown gene and SEEE1808_RS37825 and SEEE1808_RS30420 and SEEE1808_RS27175 and SEEE1808_RS39485 and SEEE1808_RS42360 and SEEE1808_RS40285 and SEEE1808_RS39480 and SEEE1808_RS40250 and unknown gene and SEEE1808_RS43820 and unknown gene | -
Boundary reactions, cytosol, leaves the system: 4-Hydroxy-benzyl alcohol; 5-deoxyribose; 5-Methylthio-D-ribose; S-Adenosyl-4-methylthio-2-oxobutanoate; Hydroquinone; Sodium; Biotin; 5-Deoxyadenosine; [ThiS protein].
Boundary reactions, cytosol, both ways: 4,5-dihydroxy-2,3-pentanedione; Produced biomass; 5,6-Dimethylbenzimidazole; Sulfur; Thiocarboxy-[ThiS protein].
Boundary reactions, extracellular space, both ways: (S)-propane-1,2-diol; 1,5-Diaminopentane; 2-Dehydro-3-deoxy-D-gluconate; 2-Demethylmenaquinone 8; (3,4-dihydroxyphenyl)acetate; L-dopa; 3-Hydroxyphenylacetate; 4-Aminobutanoate; 5-Aminosalicylic Acid (Mesalamine); 5-Fluorouracil; 7-Aminoclonazepam; Acetate; N-Acetyl-5-Aminosalicylic Acid; Acetaldehyde; N-acetyl-D-glucosamine; N-Acetylisoniazid; N-acetylneuraminate; Adenine; Adenosylcobalamin; 2-Oxoglutarate; D-alanine; L-alanine; L-alanyl-L-aspartate; L-alanyl-L-glutamine; L-alanyl-L-glutamate; L-alanylglycine; L-alanyl-L-histidine; L-alanyl-L-leucine; L-alanyl-L-threonine; Allantoin; 7-Amino Nitrozepam; L-arabinose; Arbutin; L-arginine; L-aspartate; (R)-3-hydroxybutyrate; benzoate; Benzamide; calcium(2+); Cob(I)alamin; Cob(II)alamin; Cadmium; L-cysteinylglycine; Chloramphenicol; Citrate; Chloride; Carbon dioxide; Co2+; L-Carnitine; cytosine; crotonobetaine; Cu2+; L-cysteine; Clonazepam; Gemcitabine; 2,2-Difluorodeoxyuridine; Dimethyl sulfide; Dimethyl sulfoxide; Dopamine; 2-deoxy-D-ribose; Ethanolamine; Ethanol; 5-Fluorocytosine; Fe2+; Fe3+; Ferrichrome; Formate; D-Fructose; L-Fucose 1-phosphate; L-fucose; Fumarate; D-Glucose 6-phosphate; D-Galactose; D-Galactarate; D-Galactonate; galactitol; D-Galacturonate; D-Glucosamine; gamma-butyrobetaine; glycolaldehyde; D-glucose; D-gluconate; D-glucarate(2-); D-glucuronate; L-glutamine; L-glutamate; Glycine; Glycyl-L-asparagine; Glycyl-L-aspartate; glycine betaine; Glycerol; Glycerol 3-phosphate; Gly-Cys; Glycyl-L-glutamine; Glycyl-L-glutamate; Glycylleucine; Glycyl-L-methionine; Glycylphenylalanine; Glycylproline; Glycyl-L-tyrosine; proton; Water; Hydrogen sulfide; Hexadecanoate (n-C16:0); Hg2+; L-histidine; Hypoxanthine; L-Idonate; L-isoleucine; Isoniazid; potassium; D-lactate; L-lactate; L-leucine; L-lysine; L-malate; Maltose; Maltohexaose; maltotriose; D-Mannose; D-Mannose 6-phosphate; mannotriose (beta-1,4); Melibiose; methanol; D-Methionine; L-methionine; L-methionyl-L-alanine; L-methionine-R-sulfoxide; L-Methionine Sulfoxide; magnesium; Mn2+; D-Mannitol; Menaquinone 8; Sodium; Nitrosochloramphenicol; Ammonium; nickel; NMN; Nitrite; Nitrate; Nitrazepam, Benzalin, Neozepam; O2; Oxaloacetate; octadecanoate (n-C18:0); Ornithine; oxalate(2-); Lead; p-Cresol; L-phenylalanine; Protoheme.
Boundary reactions, extracellular space, both ways: hydrogenphosphate; Pimelate; (R)-Pantothenate; Propionate; Diphosphate; Phenylpropanoate; L-proline; Putrescine; Pyruvate; D-ribose; Riboflavin; L-Rhamnose; Salicin; D-glucitol; selenate; selenite; D-serine; L-serine; Siroheme; sulfate; Spermidine; Succinate; Sucrose; Thiamin; L-threonine; trimethylamine; Trimethylamine N-oxide; Trehalose; L-tryptophan; thiosulfate(2-); tetradecanoate (n-C14:0); L-tyrosine; uracil; L-valine; Xanthine; xanthosine; aldehydo-D-xylose; Zinc.

Genes: SEEE1808_RS35050, SEEE1808_RS27155, SEEE1808_RS30945, SEEE1808_RS28885, SEEE1808_RS32825, SEEE1808_RS27165, SEEE1808_RS37150, SEEE1808_RS43155, SEEE1808_RS34605, SEEE1808_RS40255, SEEE1808_RS26400, SEEE1808_RS39105, SEEE1808_RS27170, SEEE1808_RS30150, SEEE1808_RS40395, SEEE1808_RS41440, SEEE1808_RS36995, SEEE1808_RS43770, SEEE1808_RS28960, SEEE1808_RS25230, SEEE1808_RS46215, SEEE1808_RS28615, SEEE1808_RS43755, SEEE1808_RS43825, SEEE1808_RS43745, SEEE1808_RS40260, SEEE1808_RS42350, SEEE1808_RS45080, SEEE1808_RS39920, SEEE1808_RS43690, SEEE1808_RS37540, SEEE1808_RS43740, SEEE1808_RS43765, SEEE1808_RS36450, SEEE1808_RS41695, SEEE1808_RS43730, SEEE1808_RS38010, SEEE1808_RS28610, SEEE1808_RS39610, SEEE1808_RS25695, SEEE1808_RS28860, SEEE1808_RS46040, SEEE1808_RS43810, SEEE1808_RS45040, SEEE1808_RS43750, SEEE1808_RS36990, SEEE1808_RS43785, SEEE1808_RS41370, SEEE1808_RS43800, SEEE1808_RS27490, SEEE1808_RS38170, SEEE1808_RS43775, SEEE1808_RS38005, SEEE1808_RS43815, SEEE1808_RS28135, SEEE1808_RS43695, SEEE1808_RS26350, SEEE1808_RS43715, SEEE1808_RS36980, SEEE1808_RS43725, SEEE1808_RS36985, SEEE1808_RS44020, SEEE1808_RS37140, SEEE1808_RS43710, SEEE1808_RS39495, SEEE1808_RS43700, SEEE1808_RS39810, SEEE1808_RS32155, SEEE1808_RS44025, SEEE1808_RS30215, SEEE1808_RS31080, SEEE1808_RS37000, SEEE1808_RS28150, SEEE1808_RS0123265, SEEE1808_RS43790, SEEE1808_RS42365, SEEE1808_RS39490, SEEE1808_RS43705, SEEE1808_RS39500, SEEE1808_RS39815, SEEE1808_RS43860, SEEE1808_RS43780, SEEE1808_RS25710, SEEE1808_RS0124080, SEEE1808_RS41365, SEEE1808_RS43735, SEEE1808_RS43720, SEEE1808_RS43805, SEEE1808_RS26015, SEEE1808_RS25705, SEEE1808_RS39605, SEEE1808_RS43760, SEEE1808_RS39900, SEEE1808_RS37825, SEEE1808_RS30420, SEEE1808_RS27175, SEEE1808_RS39485, SEEE1808_RS42360, SEEE1808_RS40285, SEEE1808_RS39480, SEEE1808_RS40250, SEEE1808_RS43820